# Cardiolipin Biosynthesis CL(15:0/i-16:0/a-21:0/i-22:0) (PW206961)

Organism: Homo sapiens
Category: Metabolic

## Summary
Cardiolipin (CL) is an important component of the inner mitochondrial membrane where it constitutes about 20% of the total lipid composition. It is essential for the optimal function of numerous enzymes that are involved in mitochondrial energy metabolism (Wikipedia). Cardiolipin biosynthesis occurs mainly in the mitochondria, but there also exists an alternative synthesis route for CDP-diacylglycerol that takes place in the endoplasmic reticulum. This second route may supplement this pathway. All membrane-localized enzymes are coloured dark green in the image. First, dihydroxyacetone phosphate (or glycerone phosphate) from glycolysis is used by the cytosolic enzyme glycerol-3-phosphate dehydrogenase [NAD(+)] to synthesize sn-glycerol 3-phosphate. Second, the mitochondrial outer membrane enzyme glycerol-3-phosphate acyltransferase esterifies an acyl-group to the sn-1 position of sn-glycerol 3-phosphate to form 1-acyl-sn-glycerol 3-phosphate (lysophosphatidic acid or LPA). Third, the enzyme 1-acyl-sn-glycerol-3-phosphate acyltransferase converts LPA into phosphatidic acid (PA or 1,2-diacyl-sn-glycerol 3-phosphate) by esterifying an acyl-group to the sn-2 position of the glycerol backbone. PA is then transferred to the inner mitochondrial membrane to continue cardiolipin synthesis. Fourth, magnesium-dependent phosphatidate cytidylyltransferase catalyzes the conversion of PA into CDP-diacylglycerol. Fifth, CDP-diacylglycerol--glycerol-3-phosphate 3-phosphatidyltransferase synthesizes phosphatidylglycerophosphate (PGP). Sixth, phosphatidylglycerophosphatase and protein-tyrosine phosphatase dephosphorylates PGP to form phosphatidylglycerol (PG). Last, cardiolipin synthase catalyzes the synthesis of cardiolipin by transferring a phosphatidyl group from a second CDP-diacylglycerol to PG. It requires a divalent metal cation cofactor.

## Proteins
Glycerol-3-phosphate dehydrogenase [NAD(+)], cytoplasmic (GPD1, P21695); 1-Acyl-sn-glycerol-3-phosphate acyltransferase epsilon (AGPAT5, Q9NUQ2); Phosphatidate cytidylyltransferase 2 (CDS2, O95674); CDP-diacylglycerol--glycerol-3-phosphate 3-phosphatidyltransferase, mitochondrial (PGS1, Q32NB8); Phosphatidylglycerophosphatase and protein-tyrosine phosphatase 1 (PTPMT1, Q8WUK0); Cardiolipin synthase (CRLS1, Q9UJA2); Glycerol-3-phosphate acyltransferase

## Genes in the diagram
GPAM

## Metabolites
CDP-DG(a-21:0/i-22:0); Coenzyme A; Cytidine monophosphate; Cytidine triphosphate; Dihydroxyacetone phosphate; Glycerol 3-phosphate; Hydrogen Ion; Isohexadecanoyl-CoA; LysoPA(15:0/0:0); NAD; NADH; Pentadecanoyl-CoA; PG(16:0/16:0); Phosphate; Pyrophosphate; Water

## Reactions among these elements
1. Dihydroxyacetone phosphate + NADH => Glycerol 3-phosphate + NAD; catalysed by Glycerol-3-phosphate dehydrogenase [NAD(+)], cytoplasmic (GPD1)
2. Pentadecanoyl-CoA + Glycerol 3-phosphate => Coenzyme A + LysoPA(15:0/0:0); catalysed by Glycerol-3-phosphate acyltransferase (GPAM), glycerol-3-phosphate acyltransferase

## References
PMID 16678169, PMID 21173190, PMID 22409430, PMID 16460752